Klebsiella_pneumoniae_MGH_78578_SEED_model (yw595/SEED): Proline, 4-hydroxyproline uptake and utilization
Organism: Klebsiella pneumoniae subsp. pneumoniae MGH 78578
3 reactions and 1 gene.

1. L-Glutamate 5-semialdehyde:NAD+ oxidoreductase, EC 1.5.1.12
   H2O + NAD + L-Glutamate5-semialdehyde <=> NADH + L-Glutamate + 2 H+  (cytosol)
   Genes: peg.1059

2. Proline dehydrogenase, EC 1.5.99.8
   FAD + L-Proline <=> FADH2 + 1-Pyrroline-5-carboxylate  (cytosol)
   Genes: peg.1059

3. trans-4-Hydroxy-L-proline:NAD+ oxidoreductase, EC 1.5.1.12
   FAD + trans-4-Hydroxy-L-proline <=> FADH2 + 3-Hydroxy-L-1-pyrroline-5-carboxylate  (cytosol)
   Genes: peg.1059